Tyrosine, Tryptophan, and Phenylalanine Metabolism in endosymbiont of unidentified scaly snail isolate Monju
Subsystem of EMBL GEMs endosymbiont of unidentified scaly snail isolate Monju, a genome-scale metabolic model of endosymbiont of unidentified scaly snail isolate Monju. It holds 20 reactions and 24 genes.
The model file names no subsystems; reactions are grouped by the subsystem or pathway that their identifiers have in BiGG, VMH, KEGG or MetaCyc, so a group may be only a fragment of its pathway.

1. 3-deoxy-D-arabino-heptulosonate 7-phosphate synthetase (DDPA), EC 2.5.1.54
   D-Erythrose 4-phosphate + H2O + Phosphoenolpyruvate => 2-Dehydro-3-deoxy-D-arabino-heptonate 7-phosphate + Phosphate  (cytosol)
   Genes: WP_043108654.1

2. 3-dehydroquinate synthase (DHQS), EC 4.2.3.4
   2-Dehydro-3-deoxy-D-arabino-heptonate 7-phosphate => 3-Dehydroquinate + Phosphate  (cytosol)
   Genes: WP_043108938.1

3. 3-dehydroquinate dehydratase, irreversible (DHQTi), EC 4.2.1.10
   3-Dehydroquinate => 3-Dehydroshikimate + H2O  (cytosol)
   Genes: WP_043108575.1

4. Shikimate dehydrogenase (SHK3Dr), EC 1.1.1.282
   3-Dehydroshikimate + H+ + NADPH <=> NADP+ + Shikimate  (cytosol)
   Genes: WP_043106791.1

5. Shikimate kinase (SHKK), EC 2.7.1.71
   ATP + Shikimate => ADP + H+ + Shikimate 5-phosphate  (cytosol)
   Genes: WP_043108939.1

6. 3-phosphoshikimate 1-carboxyvinyltransferase (PSCVT), EC 2.5.1.19
   Phosphoenolpyruvate + Shikimate 5-phosphate <=> 5-O-(1-Carboxyvinyl)-3-phosphoshikimate + Phosphate  (cytosol)
   Genes: WP_052199619.1

7. Chorismate synthase (CHORS), EC 4.2.3.5
   5-O-(1-Carboxyvinyl)-3-phosphoshikimate => Chorismate + Phosphate  (cytosol)
   Genes: WP_043109372.1

8. Anthranilate synthase (ANS), EC 4.1.3.27
   Chorismate + L-Glutamine => Anthranilate + L-Glutamate + H+ + Pyruvate  (cytosol)
   Genes: WP_043109508.1 or (WP_043107037.1 and WP_043107038.1)

9. Anthranilate phosphoribosyltransferase (ANPRT), EC 2.4.2.18
   Anthranilate + 5-Phospho-alpha-D-ribose 1-diphosphate => Diphosphate + N-(5-Phospho-D-ribosyl)anthranilate  (cytosol)
   Genes: WP_043109054.1 or WP_043109508.1 or WP_081999911.1

10. Phosphoribosylanthranilate isomerase (irreversible) (PRAIi), EC 5.3.1.24
   N-(5-Phospho-D-ribosyl)anthranilate => 1-(2-Carboxyphenylamino)-1-deoxy-D-ribulose 5-phosphate  (cytosol)
   Genes: WP_043108433.1 or WP_043109370.1

11. Indole-3-glycerol-phosphate synthase (IGPS), EC 4.1.1.48
   1-(2-Carboxyphenylamino)-1-deoxy-D-ribulose 5-phosphate + H+ => C'-(3-Indolyl)-glycerol 3-phosphate + CO2 + H2O  (cytosol)
   Genes: WP_043107040.1 or WP_052199468.1

12. Tryptophan synthase (indoleglycerol phosphate) (TRPS1), EC 4.2.1.20
   C'-(3-Indolyl)-glycerol 3-phosphate + L-Serine => Glyceraldehyde 3-phosphate + H2O + L-Tryptophan  (cytosol)
   Genes: WP_043107846.1 and WP_043107847.1

13. Tryptophan synthase (indoleglycerol phosphate) (TRPS3), EC 4.2.1.20
   C'-(3-Indolyl)-glycerol 3-phosphate => Glyceraldehyde 3-phosphate + Indole  (cytosol)
   Genes: WP_043107846.1

14. Tryptophan synthase (indole) (TRPS2), EC 4.2.1.20
   Indole + L-Serine => H2O + L-Tryptophan  (cytosol)
   Genes: WP_043107847.1

15. Phenylalanine transaminase (PHETA1), EC 2.6.1.9
   2-Oxoglutarate + L-Phenylalanine <=> L-Glutamate + Phenylpyruvate  (cytosol)
   Genes: WP_043107683.1 or WP_043107759.1 or WP_043108560.1 or WP_043108803.1

16. Tyrosine transaminase (TYRTA), EC 2.6.1.1, 2.6.1.5, 2.6.1.57
   2-Oxoglutarate + L-Tyrosine <=> 3-(4-Hydroxyphenyl)pyruvate + L-Glutamate  (cytosol)
   Genes: WP_043107683.1 or WP_043107759.1 or WP_043108803.1

17. Chorismate mutase (CHORM), EC 5.4.99.5
   Chorismate => Prephenate  (cytosol)
   Genes: WP_043107682.1

18. Prephenate dehydrogenase (PPND), EC 1.3.1.12
   NAD+ + Prephenate => 3-(4-Hydroxyphenyl)pyruvate + CO2 + NADH  (cytosol)
   Genes: WP_043109317.1 or WP_052199619.1

19. Prephenate dehydratase (PPNDH), EC 4.2.1.91
   H+ + Prephenate => CO2 + H2O + Phenylpyruvate  (cytosol)
   Genes: WP_043107682.1

20. Indole 3 pyruvate decarboxylase (INDPYRD), EC 4.1.1.74
   H+ + Indolepyruvate <=> CO2 + Indole 3 acetaldehyde  (cytosol)

Genes: WP_043109054.1, WP_043109508.1, WP_081999911.1, WP_043107037.1, WP_043107038.1, WP_043107682.1, WP_043109372.1, WP_043108654.1, WP_043108938.1, WP_043108575.1, WP_043107040.1, WP_052199468.1, WP_043107683.1, WP_043107759.1, WP_043108560.1, WP_043108803.1, WP_043109317.1, WP_052199619.1, WP_043108433.1, WP_043109370.1, WP_043106791.1, WP_043108939.1, WP_043107846.1, WP_043107847.1